ecoli (jotech/gapseq): L-isoleucine biosynthesis V
Organism: an organism or community that the file does not name
6 reactions and 5 genes.

1. Acetate:CoA ligase (AMP-forming) (rxn00175_c0), EC 6.2.1.1
   ATP + CoA + Acetate => PPi + H+ + AMP + Acetyl-CoA  (cytosol)
   Genes: NP_414869.1 or NP_418493.1

2. ATP:acetate adenylyltransferase (rxn00226_c0), EC 6.2.1.1
   ATP + Acetate => PPi + Acetyl adenylate  (cytosol)
   Genes: NP_414869.1 or NP_418493.1

3. acetyl adenylate:CoA acetyltransferase (rxn00176_c0), EC 6.2.1.1
   CoA + Acetyl adenylate => H+ + AMP + Acetyl-CoA  (cytosol)
   Genes: NP_414869.1 or NP_418493.1

4. L-Leucine:2-oxoglutarate aminotransferase (rxn00806_c0), EC 2.6.1.6, 2.6.1.42
   2-Oxoglutarate + L-Leucine <=> L-Glutamate + 4MOP  (cytosol)
   Genes: NP_415448.1 or NP_418478.1 or YP_026247.1

5. L-Valine:2-oxoglutarate aminotransferase (rxn00903_c0), EC 2.6.1.6, 2.6.1.42
   2-Oxoglutarate + L-Valine <=> L-Glutamate + 3-Methyl-2-oxobutanoate  (cytosol)
   Genes: NP_415448.1 or NP_418478.1 or YP_026247.1

6. L-Isoleucine:2-oxoglutarate aminotransferase (rxn01575_c0), EC 2.6.1.6, 2.6.1.42
   2-Oxoglutarate + L-Isoleucine <=> L-Glutamate + 3MOP  (cytosol)
   Genes: NP_415448.1 or NP_418478.1 or YP_026247.1

Genes: NP_414869.1, NP_418493.1, NP_415448.1, NP_418478.1, YP_026247.1